AGORA2 Bacillus cereus VDM062: Fatty acid biosynthesis
Organism: Bacillus cereus VDM062
3 reactions and 2 genes.

- 3-Hydroxy-OPC4-CoA + NAD+ <=> 3-Oxo-OPC4-CoA + H+ + NADH in the cytosol. 3-Hydroxy-OPC4-CoA :NAD+ Oxidoreductase, encoded by IKS_RS04050 or WP_002191102.1.
- 3-Hydroxy-OPC6-CoA + NAD+ <=> 3-Oxo-OPC6-CoA + H+ + NADH in the cytosol. 3-Hydroxy-OPC6-CoA:NAD+ Oxidoreductase, encoded by WP_002191102.1 or IKS_RS04050.
- 3-Hydroxy-OPC8-CoA + NAD+ <=> 3-Oxo-OPC8-CoA + H+ + NADH in the cytosol. 3-Hydroxy-OPC8-CoA:NAD+ Oxidoreductase, encoded by WP_002191102.1 or IKS_RS04050.

Genes: IKS_RS04050, WP_002191102.1